One subsystem of 29361.0 (lanl/friendlyNets), a genome-scale metabolic model of Faecalimonas nexilis: 35 reactions and 27 genes.
The model file names no subsystems; reactions are grouped by the subsystem or pathway that their identifiers have in BiGG, VMH, KEGG or MetaCyc, so a group may be only a fragment of its pathway.

- Cob(I)yrinate diamide + ATP + H+ → Triphosphate + Adenosyl cobyrinate diamide in the cytosol. ATP:cob(I)yrinic acid-a,c-diamide Cobeta-adenosyltransferase (EC 2.5.1.17), encoded by MCC3678623.1 or MCC3677853.1 or MCC3675376.1.
- 4 H2O + 4 ATP + 4 L-Glutamine + Adenosyl cobyrinate diamide → 4 ADP + 4 Phosphate + 4 L-Glutamate + 4 H+ + Adenosylcobyric acid in the cytosol. adenosylcobyric acid synthase (glutamine-hydrolysing) (EC 6.3.5.10), encoded by MCC3675393.1.
- tRNA-Glu + ATP + L-Glutamate → L-Glutamyl-tRNA-Glu + PPi + AMP + H+ in the cytosol. L-Glutamate:tRNA(Glu) ligase (AMP-forming) (EC 6.1.1.17, 6.1.1.24), encoded by MCC3676900.1 or MCC3674299.1 or MCC3676900.1 or MCC3674299.1.
- NADPH + H+ + L-Glutamyl-tRNA-Glu → NADP + L-Glutamate1-semialdehyde + tRNA-Glu in the cytosol. L-glutamate-semialdehyde: NADP+ oxidoreductase(L-glutamyl-tRNA(Glu)-forming) (EC 1.2.1.70), no gene assigned.
- L-Glutamate1-semialdehyde → 5-Aminolevulinate in the cytosol. (S)-4-Amino-5-oxopentanoate 4,5-aminomutase (EC 5.4.3.8), no gene assigned.
- 2 5-Aminolevulinate → 2 H2O + H+ + Porphobilinogen in the cytosol. 5-aminolevulinate hydro-lyase (adding 5-aminolevulinate and cyclizing; porphobilinogen-forming) (EC 4.2.1.24), no gene assigned.
- 4 Porphobilinogen + H2O → Hydroxymethylbilane + 4 NH3 in the cytosol. porphobilinogen:(4-[2-carboxyethyl]-3-[carboxymethyl]pyrrol-2-yl)methyltransferase (hydrolysing) (EC 2.5.1.61, 4.3.1.8), encoded by MCC3675394.1.
- Hydroxymethylbilane ⇌ UroporphyrinogenIII + H2O in the cytosol. Hydroxymethylbilane hydro-lyase(cyclizing) (EC 4.2.1.75), encoded by MCC3675395.1.
- (R)-1-Aminopropan-2-yl phosphate + Adenosylcobyric acid + ATP → Adenosyl cobinamide phosphate + ADP + Phosphate + H+ in the cytosol. adenosylcobyric acid:(R)-1-aminopropan-2-yl phosphate ligase (EC 6.3.1.10), encoded by MCC3675391.1.
- GTP + Adenosyl cobinamide phosphate → Adenosylcobinamide-GDP + PPi + H+ in the cytosol. Adenosyl cobinamide phosphate guanyltransferase (EC 2.7.7.62), encoded by MCC3675401.1 or MCC3675400.1.
- alpha-Ribazole + Adenosylcobinamide-GDP ⇌ Calomide + H+ + GMP in the cytosol. Adenosylcobalamin 5'-phosphate synthase (EC 2.7.8.26), encoded by MCC3675389.1.
- 1-Aminopropan-2-ol + ATP + Adenosylcobyric acid → ADP + Phosphate + H+ + Adenosyl cobinamide in the cytosol. adenosylcobyric acid:(R)-1-aminopropan-2-ol ligase (ADP-forming) (EC 6.3.1.10), encoded by MCC3675391.1.
- Adenosyl cobinamide + ATP → ADP + H+ + Adenosyl cobinamide phosphate in the cytosol. Adenosyl cobinamide kinase (EC 2.7.1.156), encoded by MCC3675400.1.
- GTP + Adenosyl cobinamide → GDP + H+ + Adenosyl cobinamide phosphate in the cytosol. rxn04413 (EC 2.7.1.156), encoded by MCC3675400.1.
- Precorrin 2 + NAD ⇌ Sirohydrochlorin + NADH + 2 H+ in the cytosol. S-Adenosyl-L-methionine:uroporphyrin-III C-methyltransferase (EC 1.3.1.76), encoded by MCC3679106.1.
- Co2+ + Sirohydrochlorin ⇌ Cobalt-precorrin 2 + 2 H+ in the cytosol. sirohydrochlorin cobalt-lyase (EC 4.99.1.3), encoded by MCC3675381.1.
- S-Adenosyl-L-methionine + Cobalt-precorrin 2 ⇌ Cobalt-factor III + S-Adenosyl-homocysteine + H+ in the cytosol. S-adenosyl-L-methionine:cobalt-factor-II C20-methyltransferase (EC 2.1.1.151), encoded by MCC3675383.1.
- S-Adenosyl-L-methionine + Cobalt-precorrin 4 ⇌ S-Adenosyl-homocysteine + Cobalt-precorrin 5 + H+ in the cytosol. cobalt-precorrin-4 methyltransferase (EC 2.1.1.133), encoded by MCC3675384.1.
- S-Adenosyl-L-methionine + Cobalt-precorrin 5B ⇌ Cobalt-precorrin 6 + S-Adenosyl-homocysteine + H+ in the cytosol. S-adenosyl-L-methionine:cobalt-precorrin-5B (C1)-methyltransferase (EC 2.1.1.195), encoded by MCC3675382.1.
- Cobalt-precorrin 3 + S-Adenosyl-L-methionine ⇌ S-Adenosyl-homocysteine + Cobalt-precorrin 4 in the cytosol. precorrin-3B C17-methyltransferase (EC 2.1.1.131), encoded by MCC3675385.1.
- Cobalt-precorrin 6B + S-Adenosyl-L-methionine ⇌ S-Adenosyl-homocysteine + H+ + Cobalt-precorrin 7 in the cytosol. rxn07588 (EC 2.1.1.-, 2.1.1.132), encoded by MCC3675386.1.
- S-Adenosyl-L-methionine + Cobalt-precorrin 7 ⇌ S-Adenosyl-homocysteine + H+ + Cobalt-precorrin 8 in the cytosol. S-adenosyl-L-methionine:cobalt-precorrin-7 C5-methyltransferase (EC 2.1.1.289), encoded by MCC3675386.1.
- Cobalt-precorrin 8 + 2 H+ ⇌ Cobyrinate in the cytosol. precorrin-8X methylmutase (EC 5.4.1.2, 5.4.99.60), encoded by MCC3675402.1.
- 2 H2O + 2 ATP + 2 L-Glutamine + Cobyrinate → Cob(II)yrinate diamide + 2 ADP + 2 Phosphate + 2 L-Glutamate + 2 H+ in the cytosol. cobyrinate:L-glutamine amido-ligase (ADP-forming) (EC 6.3.5.11), encoded by MCC3675387.1.
- Cobalt-precorrin 7 + S-Adenosyl-L-methionine → CO2 + S-Adenosyl-homocysteine + Cobalt-precorrin 8 in the cytosol. S-adenosyl-L-methionine:precorrin-7 C15-methyltransferase (C-12-decarboxylating) (EC 2.1.1.196), encoded by MCC3675386.1.
- NADPH + H+ + Cobalt-precorrin 6 ⇌ NADP + Cobalt-precorrin 6B in the cytosol. precorrin-6A reductase (EC 1.3.1.54), encoded by MCC3675375.1 or MCC3675386.1.
- H2O + Cobalt-precorrin 5 ⇌ Cobalt-precorrin 5B + Acetaldehyde in the cytosol. cobalt-precorrin 5A acylhydrolase (EC 3.7.1.12), encoded by MCC3675374.1.
- Sirohydrochlorin + Fe2+ → 2 H+ + Siroheme in the cytosol. S-Adenosyl-L-methionine:uroporphyrin-III C-methyltransferase (EC 4.99.1.4), no gene assigned.
- L-Threonine phosphate + H+ → CO2 + (R)-1-Aminopropan-2-yl phosphate in the cytosol. L-threonine-O-3-phosphate carboxy-lyase (EC 4.1.1.81), encoded by MCC3675392.1.
- NAD + H+ + 2 Cbl ⇌ 2 Vitamin B12r + NADH in the cytosol. cob(I)alamin:NAD+ oxidoreductase (EC 1.16.1.4), encoded by MCC3676564.1.
- Cobinamide + ATP + H+ → Triphosphate + Adenosyl cobinamide in the cytosol. ATP:cobinamide Cobeta-adenosyltransferase (EC 2.5.1.17), encoded by MCC3675376.1 or MCC3678623.1 or MCC3677853.1.
- ATP + Cbl → Calomide + Triphosphate in the cytosol. ATP:cob(I)alamin Co-beta-adenosyltransferase (EC 2.5.1.17), encoded by MCC3678623.1 or MCC3677853.1 or MCC3675376.1.
- Dimethylbenzimidazole + Nicotinate ribonucleotide ⇌ H+ + Niacin + alpha-Ribazole 5'-phosphate in the cytosol. Nicotinate-nucleotide:dimethylbenzimidazole phospho-D-ribosyltransferase (EC 2.4.2.21), encoded by MCC3675388.1.
- alpha-Ribazole 5'-phosphate + H2O → alpha-Ribazole + Phosphate in the cytosol. alpha-ribazole 5-phosphate phosphatase (EC 3.1.3.73), encoded by MCC3675390.1.
- NAD + 7(1)-Hydroxychlorophyll a → NADH + H+ + Chlorophyll b in the cytosol. 7(1)-hydroxychlorophyll-a:NAD+ oxidoreductase (EC 1.1.1.294), no gene assigned.

Subsystem: Porphyrin and chlorophyll metabolism